One subsystem of CL_bin_1_pep (JianfengLiu1/Biohydrogen_GEMs_iMeta), a genome-scale metabolic model of an organism or community that the file does not name: 1 reaction.
The model file names no subsystems; reactions are grouped by the subsystem or pathway that their identifiers have in BiGG, VMH, KEGG or MetaCyc, so a group may be only a fragment of its pathway.

Boundary reactions, extracellular space, both ways: (R)-Pantothenate.

Subsystem: Transport of unknown mechanism